Arginine and proline metabolism in Lactobacillus crispatus (strain ST1)
Subsystem of Path2Models BMID000000140702, a genome-scale metabolic model of Lactobacillus crispatus (strain ST1). It holds 14 reactions and 22 genes.
The model assigns no subsystems; reactions are grouped by the KEGG pathway of their KEGG reaction, so a group may be only a fragment of its pathway. Arrows are two-way because the pipeline did not curate directions.

reaction | equation | compartment | EC | gene rule | PMID
L-Glutamate:ammonia ligase (ADP-forming) | H(+) + L-glutamine zwitterion + ADP + phosphate <-> NH4(+) + ATP + L-glutamate | intracellular | 6.3.1.2 | LCRIS_01451 or LCRIS_01030 or MetaCyc_GIX1_1516_MONOMER | -
L-Glutamine amidohydrolase | H2O + L-glutamine zwitterion <-> NH4(+) + L-glutamate | intracellular | 1.4.1.13, 1.4.7.1, 3.5.1.2, 3.5.1.38, 4.3.3.6, 6.3.5.4, 6.3.5.5 | LCRIS_01030 or LCRIS_01451 or MetaCyc_GIX1_161_MONOMER or MetaCyc_GIX1_1094_MONOMER or MetaCyc_GIX1_1194_MONOMER or MetaCyc_GIX1_1195_MONOMER or MetaCyc_GIX1_1434_MONOMER or MetaCyc_GIX1_1435_MONOMER | -
ATP:carbamate phosphotransferase | 2 H(+) + carbamoyl phosphate(2-) + ADP <-> CO(2) + NH4(+) + ATP | intracellular | 2.7.2.2 | LCRIS_01247 or MetaCyc_GIX1_1311_MONOMER | -
L-ornithine carboxy-lyase (putrescine-forming) | H(+) + L-ornithinium(1+) <-> putrescine + CO(2) | intracellular | 4.1.1.17 | LCRIS_01073 or MetaCyc_GIX1_1137_MONOMER | -
Carbon-dioxide:ammonia ligase (ADP-forming,carbamate-phosphorylating) | 3 H(+) + carbamoyl phosphate(2-) + 2 ADP + phosphate <-> CO(2) + NH4(+) + H2O + 2 ATP | intracellular | 6.3.4.16 | LCRIS_01247 or MetaCyc_GIX1_1194_MONOMER or MetaCyc_GIX1_1195_MONOMER or MetaCyc_GIX1_1434_MONOMER or MetaCyc_GIX1_1435_MONOMER | -
L-Arginine iminohydrolase | H2O + L-argininium(1+) <-> NH4(+) + L-citrulline zwitterion | intracellular | 3.5.3.15, 3.5.3.6 | LCRIS_01250 or MetaCyc_GIX1_1314_MONOMER | -
Carbamoyl-phosphate:L-ornithine carbamoyltransferase | H(+) + L-citrulline zwitterion + phosphate <-> L-ornithinium(1+) + carbamoyl phosphate(2-) | intracellular | 2.1.3.3 | LCRIS_01249 or MetaCyc_GIX1_1311_MONOMER or MetaCyc_GIX1_1312_MONOMER or MetaCyc_GIX1_1313_MONOMER | -
L-Arginine,NADPH:oxygen oxidoreductase (nitric-oxide-forming) | 4 H2O + 2 L-citrulline zwitterion + 2 nitric oxide + 3 NADP(+) <-> H(+) + 4 dioxygen + 3 NADPH + 2 L-argininium(1+) | intracellular | 1.14.13.165, 1.14.13.39 | LCRIS_01250 | -
2-(Nomega-L-arginino)succinate arginine-lyase (fumarate-forming) | L-argininium(1+) + fumarate(2-) <-> (N(omega)-L-arginino)succinate(1-) | intracellular | 4.3.2.1 | - | -
L-Citrulline:L-aspartate ligase (AMP-forming) | H(+) + diphosphate(3-) + AMP + (N(omega)-L-arginino)succinate(1-) <-> L-citrulline zwitterion + ATP + L-aspartate(1-) | intracellular | 6.3.4.5 | - | -
D-4-Hydroxy-2-oxoglutarate glyoxylate-lyase | pyruvate + glyoxylate <-> D-4-hydroxy-2-oxoglutarate | intracellular | 4.1.1.3, 4.1.2.14, 4.1.3.16 | LCRIS_01552 | -
N4-Acetylaminobutanal:NAD+ oxidoreductase | 2 H(+) + NADH(2-) + 4-acetamidobutanoate <-> 4-acetamidobutanal + H2O + NAD(+) | intracellular | 1.2.1.3 | MetaCyc_GIX1_1733_MONOMER | -
N-succinyl-L-glutamate 5-semialdehyde:NAD+ oxidoreductase | 2 H(+) + NADH(2-) + N-(3-carboxylatopropanoyl)-L-glutamate(3-) <-> N-succinyl-L-glutamic 5-semialdehyde(2-) + H2O + NAD(+) | intracellular | 1.2.1.71 | MetaCyc_GIX1_1733_MONOMER | -
R00135 | H2O + a peptide <-> L-proline + a peptide | intracellular | 3.4.11.5 | LCRIS_00081 or LCRIS_01686 | -

Genes: LCRIS_01247, MetaCyc_GIX1_1311_MONOMER, LCRIS_01451, LCRIS_01030, MetaCyc_GIX1_1516_MONOMER, MetaCyc_GIX1_161_MONOMER, MetaCyc_GIX1_1094_MONOMER, MetaCyc_GIX1_1194_MONOMER, MetaCyc_GIX1_1195_MONOMER, MetaCyc_GIX1_1434_MONOMER, MetaCyc_GIX1_1435_MONOMER, LCRIS_01249, MetaCyc_GIX1_1312_MONOMER, MetaCyc_GIX1_1313_MONOMER, LCRIS_00081, LCRIS_01686, LCRIS_01552, LCRIS_01073, MetaCyc_GIX1_1137_MONOMER, LCRIS_01250, MetaCyc_GIX1_1314_MONOMER, MetaCyc_GIX1_1733_MONOMER